Butanoate metabolism in an organism or community that the file does not name
Subsystem of E_lenta (cdanielmachado/carveme_paper), a genome-scale metabolic model of an organism or community that the file does not name. It holds 3 reactions and 2 genes.
The model file names no subsystems; reactions are grouped by the subsystem or pathway that their identifiers have in BiGG, VMH, KEGG or MetaCyc, so a group may be only a fragment of its pathway.

1. Acetoin dehydrogenase (ACTD), EC 1.1.1.303
   NAD+ + R Acetoin -> H+ + NADH + Diacetyl  (cytosol)
   Genes: ACV55294_1

2. Acetoin dehydrogenase (ACTDa)
   NADP+ + R Acetoin -> H+ + NADPH + Diacetyl  (cytosol)
   Genes: ACV55294_1

3. HCO3 equilibration reaction (HCO3E), EC 4.2.1.1
   CO2 + H2O <-> H+ + Bicarbonate  (cytosol)
   Genes: ACV54386_1 (can also be spontaneous)

Genes: ACV55294_1, ACV54386_1